ATP biosynthesis in an organism or community that the file does not name
Subsystem of MAGs_co_5657 (ParkinsonLab/ChickenGIT_modeling), a genome-scale metabolic model of an organism or community that the file does not name. It holds 3 reactions and 3 genes.

reaction | equation | compartment | EC | gene rule | PMID
ATP phosphohydrolase (protein-secreting) | H2O + ATP → ADP + Phosphate + H+ | cytosol | 7.1.2.2, 3.6.3.14 | (MAGs_co_5657_fna5_63158_61749 and MAGs_co_5657_fna5_65891_64377) or MAGs_co_5657_fna2_130770_132425 | -
F(1)-ATPase | ADP [cytosol] + Phosphate [cytosol] + 4 H+ [extracellular space] → H2O [cytosol] + ATP [cytosol] + 3 H+ [cytosol] | several | 7.1.2.2, 3.6.3.14 | MAGs_co_5657_fna5_63158_61749 and MAGs_co_5657_fna5_65891_64377 | -
ATP synthase (three protons for one ATP) | H2O [cytosol] + ATP [cytosol] + 2 H+ [cytosol] → ADP [cytosol] + Phosphate [cytosol] + 3 H+ [extracellular space] | several | 7.1.2.2, 3.6.3.14 | MAGs_co_5657_fna5_63158_61749 and MAGs_co_5657_fna5_65891_64377 | -